One subsystem of AGORA2 Staphylococcus aureus M1244, a genome-scale metabolic model of Staphylococcus aureus M1244, version 2.01: 3 reactions and 2 genes.

1. 6, 7-Dihydropteridine Reductase, EC 1.5.1.34
   6,7-dihydrobiopterin + H+ + NADH => NAD+ + 5,6,7,8-tetrahydrobiopterin  (cytosol)
   Genes: WWE_RS08710

2. GTP Cyclohydrolase I, EC 3.5.4.16
   GTP + H2O => 7,8-dihydroneopterin 3-triphosphate(4-) + Formate + H+  (cytosol)
   Genes: 1169270.3.543_2.peg

3. NADPH:6, 7-Dihydropteridine Oxidoreductase Ec:1.5.1.34
   6,7-dihydrobiopterin + H+ + NADPH => NADP+ + 5,6,7,8-tetrahydrobiopterin  (cytosol)
   Genes: WWE_RS08710

Genes: WWE_RS08710, 1169270.3.543_2.peg

Subsystem: Tetrahydrobiopterin metabolism